Metabolic pathways - Ferrimonas lipolytica (part 4 of 8)
KEGG pathway fes01100
Organism: Ferrimonas lipolytica (Prokaryotes > Bacteria > other Gammaproteobacteria > Ferrimonas)
Derived from the reference map by orthology, which does not show that the pathway is active here.

[Glycine cleavage system (module M00621, complete in this genome)]
Step 2: [Protein]-S8-aminomethyldihydrolipoyllysine + Tetrahydrofolate <=> Dihydrolipoylprotein + 5,10-Methylenetetrahydrofolate + Ammonia (R04125, EC 2.1.2.10). Catalysed by glycine cleavage system T protein (aminomethyltransferase): gcvT (HER31_12620).
Step 3: Dihydrolipoylprotein <=> Lipoylprotein. Dihydrolipoylprotein + NAD+ <=> Lipoylprotein + NADH + H+ (R03815, EC 1.8.1.4). Catalysed by dihydrolipoyl dehydrogenase: lpdA.
Step 4: From the substrate of step 2: Glycine + Tetrahydrofolate <=> Ammonia + 5,10-Methylenetetrahydrofolate. Glycine + Tetrahydrofolate + NAD+ <=> 5,10-Methylenetetrahydrofolate + Ammonia + CO2 + NADH + H+ (R01221, EC 1.4.1.27). Catalysed by glycine cleavage system P protein (glycine dehydrogenase): gcvP; dihydrolipoyl dehydrogenase: lpdA; glycine cleavage system T protein (aminomethyltransferase): gcvT; glycine cleavage system H protein: gcvH (HER31_12615).

[Dissimilatory nitrate reduction, nitrate => ammonia (module M00530, complete in this genome)]
Step 1: Nitrate <=> Nitrite. Nitrite + Acceptor + H2O <=> Nitrate + Reduced acceptor (R00798, EC 1.7.99.-). Catalysed by assimilatory nitrate reductase catalytic subunit: HER31_12825; nitrate reductase (cytochrome): napA (HER31_06135), napA (HER31_08440), napA (HER31_11580); nitrate reductase (cytochrome), electron transfer subunit: HER31_06130, HER31_08445, HER31_11575. Alternatively: 2 Ferrocytochrome + Nitrate <=> 2 Ferricytochrome + Nitrite + H2O (R03071, EC 1.9.6.1). Catalysed by nitrate reductase (cytochrome): napA.
Step 2: Nitrite <=> Ammonia. Ammonia + 3 NAD+ + 2 H2O <=> Nitrite + 3 NADH + 3 H+ (R00787, EC 1.7.1.15). Catalysed by nitrite reductase (NADH) large subunit: nirB (HER31_12835); nitrite reductase (NADH) small subunit: nirD (HER31_12840). Alternatively: Ammonia + 2 H2O + 6 Ferricytochrome c <=> Nitrite + 6 Ferrocytochrome c + 6 H+ (R05712, EC 1.7.2.2). Catalysed by nitrite reductase (cytochrome c-552): HER31_01295, nrfA (HER31_05330), HER31_06195, nrfA (HER31_13675).

[Leucine biosynthesis, 2-oxoisovalerate => 2-oxoisocaproate (module M00432, complete in this genome)]
Step 1: 3-Methyl-2-oxobutanoic acid + Acetyl-CoA <=> alpha-Isopropylmalate. alpha-Isopropylmalate + CoA <=> Acetyl-CoA + 3-Methyl-2-oxobutanoic acid + H2O (R01213, EC 2.3.3.13). Catalysed by 2-isopropylmalate synthase: leuA (HER31_15025).
Step 2: alpha-Isopropylmalate => (2R,3S)-3-Isopropylmalate. alpha-Isopropylmalate <=> 2-Isopropylmaleate + H2O (R03968, EC 4.2.1.33). Catalysed by 3-isopropylmalate/(R)-2-methylmalate dehydratase large subunit: leuC (HER31_15015); 3-isopropylmalate/(R)-2-methylmalate dehydratase small subunit: leuD (HER31_15010). Then: (2R,3S)-3-Isopropylmalate <=> 2-Isopropylmaleate + H2O (R04001, EC 4.2.1.33). Catalysed by 3-isopropylmalate/(R)-2-methylmalate dehydratase large subunit: leuC; 3-isopropylmalate/(R)-2-methylmalate dehydratase small subunit: leuD.
Step 3: (2R,3S)-3-Isopropylmalate <=> 4-Methyl-2-oxopentanoate. (2R,3S)-3-Isopropylmalate + NAD+ <=> (2S)-2-Isopropyl-3-oxosuccinate + NADH + H+ (R04426, EC 1.1.1.85). Catalysed by 3-isopropylmalate dehydrogenase: leuB (HER31_15020). Then: 4-Methyl-2-oxopentanoate + CO2 <=> (2S)-2-Isopropyl-3-oxosuccinate (R01652). Non-enzymatic.

[Fatty acid biosynthesis, initiation (module M00082, complete in this genome)]
Step 1: Acetyl-CoA <=> Malonyl-CoA. ATP + Acetyl-CoA + HCO3- <=> ADP + Orthophosphate + Malonyl-CoA (R00742, EC 6.4.1.2). Catalysed by acetyl-CoA carboxylase, biotin carboxylase subunit: accC (HER31_17890); acetyl-CoA carboxylase carboxyl transferase subunit alpha: accA (HER31_11105); acetyl-CoA carboxylase carboxyl transferase subunit beta: HER31_10000; acetyl-CoA carboxylase biotin carboxyl carrier protein: HER31_17895.
Step 2: Malonyl-CoA <=> Malonyl-[acyl-carrier protein]. Malonyl-CoA + Acyl-carrier protein <=> CoA + Malonyl-[acyl-carrier protein] (R01626, EC 2.3.1.39). Catalysed by [acyl-carrier-protein] S-malonyltransferase: fabD (HER31_03600).
Step 3: From the substrate of step 1: Acetyl-CoA <=> Acetyl-[acyl-carrier protein]. Reaction R01624. No gene is listed for this step.
Step 4: Acetyl-[acyl-carrier protein] + Malonyl-[acyl-carrier protein] <=> Acetoacetyl-[acp]. Reaction R04355 (fabB, fabF), as in step 1 of module M00083.
  Alternative to steps 3-4: Acetyl-CoA + Malonyl-[acyl-carrier protein] <=> Acetoacetyl-[acp]. Acetyl-CoA + Malonyl-[acyl-carrier protein] <=> Acetoacetyl-[acp] + CoA + CO2 (R10707, EC 2.3.1.180). Catalysed by 3-oxoacyl-[acyl-carrier-protein] synthase III: HER31_03595, HER31_08210.

[Lipoic acid biosynthesis, plants and bacteria, octanoyl-ACP => dihydrolipoyl-E2/H (module M00881, complete in this genome)]
Step 1: Octanoyl-[acp] <=> [Lipoyl-carrier protein E2]-N6-octanoyl-L-lysine. Octanoyl-[acp] + Lipoyl-carrier protein E2 <=> [Lipoyl-carrier protein E2]-N6-octanoyl-L-lysine + Acyl-carrier protein (R12427, EC 2.3.1.181). Catalysed by lipoyl(octanoyl) transferase: lipB (HER31_12230).
Step 2: [Lipoyl-carrier protein E2]-N6-octanoyl-L-lysine <=> Enzyme N6-(dihydrolipoyl)lysine. [Lipoyl-carrier protein E2]-N6-octanoyl-L-lysine + [Fe-S] cluster scaffold protein carrying a [4Fe-4S]2+ cluster + 2 S-Adenosyl-L-methionine + 2 Reduced [2Fe-2S] ferredoxin + 8 H+ <=> Enzyme N6-(dihydrolipoyl)lysine + [Fe-S] cluster scaffold protein + 2 Hydrogen sulfide + 4 Fe2+ + 2 L-Methionine + 2 5'-Deoxyadenosine + 2 Oxidized [2Fe-2S] ferredoxin (R12423, EC 2.8.1.8). Catalysed by lipoyl synthase: lipA (HER31_12235).
Step 3: From the substrate of step 1: Octanoyl-[acp] <=> [Glycine cleavage system H]-N6-octanoyl-L-lysine. Octanoyl-[acp] + Glycine cleavage system H <=> [Glycine cleavage system H]-N6-octanoyl-L-lysine + Acyl-carrier protein (R12428, EC 2.3.1.181). Catalysed by lipoyl(octanoyl) transferase: lipB.
Step 4: [Glycine cleavage system H]-N6-octanoyl-L-lysine <=> Dihydrolipoylprotein. [Glycine cleavage system H]-N6-octanoyl-L-lysine + [Fe-S] cluster scaffold protein carrying a [4Fe-4S]2+ cluster + 2 S-Adenosyl-L-methionine + 2 Reduced [2Fe-2S] ferredoxin + 8 H+ <=> Dihydrolipoylprotein + [Fe-S] cluster scaffold protein + 2 Hydrogen sulfide + 4 Fe2+ + 2 L-Methionine + 2 5'-Deoxyadenosine + 2 Oxidized [2Fe-2S] ferredoxin (R12424, EC 2.8.1.8). Catalysed by lipoyl synthase: lipA.

[UDP-MurNAc biosynthesis, anhMurNAc => UDP-MurNAc (module M00996, complete in this genome)]
Step 1: 1,6-Anhydro-N-acetyl-beta-muramate <=> N-Acetylmuramic acid 6-phosphate. ATP + 1,6-Anhydro-N-acetyl-beta-muramate + H2O <=> ADP + N-Acetylmuramic acid 6-phosphate (R12755, EC 2.7.1.170). Catalysed by anhydro-N-acetylmuramic acid kinase: HER31_12375.
Step 2: N-Acetylmuramic acid 6-phosphate <=> N-Acetylmuramate. N-Acetylmuramic acid 6-phosphate + H2O <=> N-Acetylmuramate + Orthophosphate (R11785, EC 3.1.3.105). Catalysed by N-acetyl-D-muramate 6-phosphate phosphatase: HER31_06890.
Step 3: N-Acetylmuramate <=> N-Acetylmuramic acid alpha-1-phosphate. N-Acetylmuramate + ATP <=> N-Acetylmuramic acid alpha-1-phosphate + ADP (R11024, EC 2.7.1.221). Catalysed by N-acetylmuramate 1-kinase: HER31_13495.
Step 4: N-Acetylmuramic acid alpha-1-phosphate <=> UDP-N-acetylmuramate. N-Acetylmuramic acid alpha-1-phosphate + UTP <=> UDP-N-acetylmuramate + Diphosphate (R11025, EC 2.7.7.99). Catalysed by N-acetyl-alpha-D-muramate 1-phosphate uridylyltransferase: HER31_13490.

[Serine biosynthesis, glycerate-3P => serine (module M00020, complete in this genome)]
Step 1: 3-Phospho-D-glycerate <=> 3-Phosphonooxypyruvate. 3-Phospho-D-glycerate + NAD+ <=> 3-Phosphonooxypyruvate + NADH + H+ (R01513, EC 1.1.1.95). Catalysed by D-3-phosphoglycerate dehydrogenase / 2-oxoglutarate reductase: serA (HER31_01245).
Step 2: 3-Phosphonooxypyruvate <=> O-Phospho-L-serine. O-Phospho-L-serine + 2-Oxoglutarate <=> 3-Phosphonooxypyruvate + L-Glutamate (R04173, EC 2.6.1.52). Catalysed by phosphoserine aminotransferase: serC.
Step 3: O-Phospho-L-serine <=> L-Serine. O-Phospho-L-serine + H2O <=> L-Serine + Orthophosphate (R00582, EC 3.1.3.3). Catalysed by phosphoserine phosphatase: serB (HER31_03035).

[Proline biosynthesis, glutamate => proline (module M00015, complete in this genome)]
Step 1: L-Glutamate <=> L-Glutamyl 5-phosphate. ATP + L-Glutamate <=> ADP + L-Glutamyl 5-phosphate (R00239, EC 2.7.2.11). Catalysed by glutamate 5-kinase: proB (HER31_11310).
Step 2: L-Glutamyl 5-phosphate <=> L-Glutamate 5-semialdehyde. L-Glutamate 5-semialdehyde + Orthophosphate + NADP+ <=> L-Glutamyl 5-phosphate + NADPH + H+ (R03313, EC 1.2.1.41). Catalysed by glutamate-5-semialdehyde dehydrogenase: HER31_11305.
Step 3: L-Glutamate 5-semialdehyde <=> (S)-1-Pyrroline-5-carboxylate. L-Glutamate 5-semialdehyde <=> (S)-1-Pyrroline-5-carboxylate + H2O (R03314). Non-enzymatic.
Step 4: (S)-1-Pyrroline-5-carboxylate <=> L-Proline. L-Proline + NADP+ <=> (S)-1-Pyrroline-5-carboxylate + NADPH + H+ (R01251, EC 1.5.1.2). Catalysed by pyrroline-5-carboxylate reductase: HER31_01695.

[Phosphatidylethanolamine (PE) biosynthesis, PA => PS => PE (module M00093, complete in this genome)]
Step 1: Phosphatidate <=> CDP-diacylglycerol. CTP + Phosphatidate <=> Diphosphate + CDP-diacylglycerol (R01799, EC 2.7.7.41). Catalysed by phosphatidate cytidylyltransferase: HER31_11160.
Step 2: CDP-diacylglycerol <=> Phosphatidylserine. CDP-diacylglycerol + L-Serine <=> CMP + Phosphatidylserine (R01800, EC 2.7.8.8). Catalysed by CDP-diacylglycerol---serine O-phosphatidyltransferase: pssA (HER31_06815).
Step 3: Phosphatidylserine <=> Phosphatidylethanolamine. Phosphatidylserine <=> Phosphatidylethanolamine + CO2 (R02055, EC 4.1.1.65). Catalysed by phosphatidylserine decarboxylase: psd (HER31_18080).

[Arginine biosynthesis, ornithine => arginine (module M00844, complete in this genome)]
Step 1: Carbamoyl phosphate + L-Ornithine <=> L-Citrulline. Carbamoyl phosphate + L-Ornithine <=> Orthophosphate + L-Citrulline (R01398, EC 2.1.3.3). Catalysed by ornithine carbamoyltransferase: HER31_17325.
Step 2: L-Citrulline + L-Aspartate <=> N-(L-Arginino)succinate. ATP + L-Citrulline + L-Aspartate <=> AMP + Diphosphate + N-(L-Arginino)succinate (R01954, EC 6.3.4.5). Catalysed by argininosuccinate synthase: HER31_17330.
Step 3: N-(L-Arginino)succinate <=> L-Arginine + Fumarate. N-(L-Arginino)succinate <=> Fumarate + L-Arginine (R01086, EC 4.3.2.1). Catalysed by argininosuccinate lyase / amino-acid N-acetyltransferase: argH (HER31_17335).

[Cysteine biosynthesis, serine => cysteine (module M00021, complete in this genome)]
Step 1: L-Serine <=> O-Acetyl-L-serine. L-Serine + Acetyl-CoA <=> O-Acetyl-L-serine + CoA (R00586, EC 2.3.1.30). Catalysed by serine O-acetyltransferase: cysE (HER31_03815).
Step 2: O-Acetyl-L-serine + Hydrogen sulfide <=> L-Cysteine. O-Acetyl-L-serine + Hydrogen sulfide <=> L-Cysteine + Acetate (R00897, EC 2.5.1.47). Catalysed by cysteine synthase: HER31_05190, cysK (HER31_08325).

[C10-C20 isoprenoid biosynthesis, bacteria (module M00364, complete in this genome)]
Step 1: Dimethylallyl diphosphate + Isopentenyl diphosphate <=> Geranyl diphosphate. Dimethylallyl diphosphate + Isopentenyl diphosphate <=> Diphosphate + Geranyl diphosphate (R01658, EC 2.5.1.1). Catalysed by farnesyl diphosphate synthase: ispA (HER31_00910).
Step 2: Geranyl diphosphate + Isopentenyl diphosphate <=> trans,trans-Farnesyl diphosphate. Geranyl diphosphate + Isopentenyl diphosphate <=> Diphosphate + trans,trans-Farnesyl diphosphate (R02003, EC 2.5.1.10). Catalysed by farnesyl diphosphate synthase: ispA.
Step 3: trans,trans-Farnesyl diphosphate + Isopentenyl diphosphate <=> Geranylgeranyl diphosphate. Reaction R02061. No gene is listed for this step.

[Glutathione biosynthesis, glutamate => glutathione (module M00118, complete in this genome)]
Step 1: L-Glutamate <=> gamma-L-Glutamyl-L-cysteine. ATP + L-Glutamate + L-Cysteine <=> ADP + Orthophosphate + gamma-L-Glutamyl-L-cysteine (R00894, EC 6.3.2.2). Catalysed by glutamate---cysteine ligase: HER31_00890.
Step 2: gamma-L-Glutamyl-L-cysteine <=> Glutathione. ATP + gamma-L-Glutamyl-L-cysteine + Glycine <=> ADP + Orthophosphate + Glutathione (R00497, EC 6.3.2.3). Catalysed by glutathione synthase: gshB (HER31_00535), HER31_15170.

[Phosphate acetyltransferase-acetate kinase pathway, acetyl-CoA => acetate (module M00579, complete in this genome)]
Step 1: Acetyl-CoA <=> Acetyl phosphate. Acetyl-CoA + Orthophosphate <=> CoA + Acetyl phosphate (R00230, EC 2.3.1.8). Catalysed by phosphotransacetylase: HER31_01590; phosphate acetyltransferase: pta (HER31_02535).
Step 2: Acetyl phosphate <=> Acetate. ATP + Acetate <=> ADP + Acetyl phosphate (R00315, EC 2.7.2.1). Catalysed by acetate kinase: HER31_02540.

[Proline degradation, proline => glutamate (module M00970, complete in this genome)]
Step 1: L-Proline <=> (S)-1-Pyrroline-5-carboxylate. L-Proline + Quinone <=> (S)-1-Pyrroline-5-carboxylate + Hydroquinone (R01253, EC 1.5.5.2). Catalysed by RHH-type transcriptional regulator, proline utilization regulon repressor / proline dehydrogenase / delta 1-pyrroline-5-carboxylate dehydrogenase: putA (HER31_13090).
Step 2: (S)-1-Pyrroline-5-carboxylate <=> L-Glutamate 5-semialdehyde. L-Glutamate 5-semialdehyde <=> (S)-1-Pyrroline-5-carboxylate + H2O (R03314). Non-enzymatic.
Step 3: L-Glutamate 5-semialdehyde <=> L-Glutamate. L-Glutamate 5-semialdehyde + NADP+ + H2O <=> L-Glutamate + NADPH + H+ (R13148, EC 1.2.1.88). Catalysed by RHH-type transcriptional regulator, proline utilization regulon repressor / proline dehydrogenase / delta 1-pyrroline-5-carboxylate dehydrogenase: putA.

[UDP-GlcA/GalA biosynthesis, UDP-Glc => UDP-GlcA => UDP-GalA (module M00999, complete in this genome)]
Step 1: UDP-glucose <=> UDP-glucuronate. UDP-glucose + H2O + 2 NAD+ <=> UDP-glucuronate + 2 NADH + 2 H+ (R00286, EC 1.1.1.22). Catalysed by UDPglucose 6-dehydrogenase: HER31_10845.
Step 2: UDP-glucuronate <=> UDP-D-galacturonate (R01385, EC 5.1.3.6). Catalysed by UDP-glucuronate 4-epimerase: HER31_16515.

[UDP-ManNAcA biosynthesis, UDP-GlcNAc => UDP-ManNAcA (module M01014, complete in this genome)]
Step 1: UDP-N-acetyl-alpha-D-glucosamine <=> UDP-N-acetyl-D-mannosamine (R00420, EC 5.1.3.14). Catalysed by UDP-N-acetylglucosamine 2-epimerase (non-hydrolysing): wecB (HER31_10785).
Step 2: UDP-N-acetyl-D-mannosamine <=> UDP-N-acetyl-D-mannosaminouronate. UDP-N-acetyl-D-mannosamine + 2 NAD+ + H2O <=> UDP-N-acetyl-D-mannosaminouronate + 2 NADH + 2 H+ (R03317, EC 1.1.1.336). Catalysed by UDP-N-acetyl-D-mannosaminuronic acid dehydrogenase: wecC (HER31_10780).

[Reductive pentose phosphate cycle (Calvin cycle) (module M00165, partly present)]
Step 1: CO2 + D-Ribulose 1,5-bisphosphate <=> 3-Phospho-D-glycerate. Reaction R00024. No gene is listed for this step.
Step 2: 3-Phospho-D-glycerate <=> 3-Phospho-D-glyceroyl phosphate. Reaction R01512 (HER31_11540), as in step 4 of module M00003.
Step 3: 3-Phospho-D-glyceroyl phosphate <=> D-Glyceraldehyde 3-phosphate. Reaction R01061 (HER31_06945, gap), as in step 5 of module M00003.
Step 4: D-Glyceraldehyde 3-phosphate <=> Glycerone phosphate. Reaction R01015 (HER31_02910), as in step 6 of module M00003.
Step 5: D-Glyceraldehyde 3-phosphate + Glycerone phosphate <=> D-Fructose 1,6-bisphosphate. Reaction R01068 (HER31_11535), as in step 7 of module M00003.
Step 6: D-Fructose 1,6-bisphosphate <=> D-Fructose 6-phosphate. Reaction R00762 (HER31_00030), as in step 8 of module M00003.
Step 7: D-Fructose 6-phosphate + D-Glyceraldehyde 3-phosphate <=> D-Erythrose 4-phosphate + D-Xylulose 5-phosphate. Reaction R01067 (tkt), as in step 8 of module M00004.
Step 8: D-Erythrose 4-phosphate + Glycerone phosphate <=> Sedoheptulose 1,7-bisphosphate. Sedoheptulose 1,7-bisphosphate <=> Glycerone phosphate + D-Erythrose 4-phosphate (R01829, EC 4.1.2.13). Catalysed by fructose-bisphosphate aldolase, class II: HER31_11535.
Step 9: From the product of step 7: D-Erythrose 4-phosphate + D-Fructose 6-phosphate <=> Sedoheptulose 7-phosphate + D-Glyceraldehyde 3-phosphate. Reaction R08575 (tal), as in step 7 of module M00004.
Step 10: From the product of step 8: Sedoheptulose 1,7-bisphosphate <=> Sedoheptulose 7-phosphate. Reaction R01845. No gene is listed for this step.
Step 11: Sedoheptulose 7-phosphate + D-Glyceraldehyde 3-phosphate <=> D-Ribose 5-phosphate + D-Xylulose 5-phosphate. Reaction R01641 (tkt), as in step 6 of module M00004.
Step 12: D-Ribose 5-phosphate <=> D-Ribulose 5-phosphate. Reaction R01056 (rpiA), as in step 5 of module M00004.
Step 13: From the product of step 11: D-Xylulose 5-phosphate <=> D-Ribulose 5-phosphate. Reaction R01529 (rpe), as in step 4 of module M00004.
Step 14: D-Ribulose 5-phosphate <=> D-Ribulose 1,5-bisphosphate. ATP + D-Ribulose 5-phosphate <=> ADP + D-Ribulose 1,5-bisphosphate (R01523, EC 2.7.1.19). Catalysed by phosphoribulokinase: HER31_13600.

[Cobalamin biosynthesis, anaerobic, uroporphyrinogen III => sirohydrochlorin => cobyrinate a,c-diamide (module M00924, partly present)]
Step 1: Uroporphyrinogen III <=> Precorrin 2. 2 S-Adenosyl-L-methionine + Uroporphyrinogen III <=> 2 S-Adenosyl-L-homocysteine + Precorrin 2 (R03194, EC 2.1.1.107). Catalysed by uroporphyrin-III C-methyltransferase: cobA (HER31_12830), cobA (HER31_18735); uroporphyrin-III C-methyltransferase: HER31_15055; uroporphyrinogen III methyltransferase / synthase: cobA.
Step 2: Precorrin 2 <=> Sirohydrochlorin. Precorrin 2 + NAD+ <=> Sirohydrochlorin + NADH + H+ (R03947, EC 1.3.1.76). Catalysed by precorrin-2 dehydrogenase: HER31_09030.
Step 3: Sirohydrochlorin <=> Cobalt-sirohydrochlorin. Sirohydrochlorin + Cobalt ion <=> Cobalt-sirohydrochlorin + 2 H+ (R05807, EC 4.99.1.3). Catalysed by sirohydrochlorin cobaltochelatase: HER31_05045.
Step 4: Cobalt-sirohydrochlorin <=> Cobalt-factor III. Cobalt-sirohydrochlorin + S-Adenosyl-L-methionine <=> Cobalt-factor III + S-Adenosyl-L-homocysteine (R05808, EC 2.1.1.151). Catalysed by precorrin-2/cobalt-factor-2 C20-methyltransferase: cobI (HER31_05030).
Step 5: Cobalt-factor III <=> Cobalt-precorrin 4. Reaction R11580. No gene is listed for this step.
Step 6: Cobalt-precorrin 4 <=> Cobalt-precorrin 5A. Cobalt-precorrin 4 + S-Adenosyl-L-methionine <=> Cobalt-precorrin 5A + S-Adenosyl-L-homocysteine (R05810, EC 2.1.1.271). Catalysed by precorrin-4/cobalt-precorrin-4 C11-methyltransferase: cobM (HER31_05055).
Step 7: Cobalt-precorrin 5A <=> Cobalt-precorrin 5B. Cobalt-precorrin 5A + H2O <=> Cobalt-precorrin 5B + Acetaldehyde (R07772, EC 3.7.1.12). Catalysed by cobalt-precorrin 5A hydrolase: HER31_05035.
Step 8: Cobalt-precorrin 5B <=> Cobalt-precorrin 6. Cobalt-precorrin 5B + S-Adenosyl-L-methionine <=> Cobalt-precorrin 6 + S-Adenosyl-L-homocysteine (R07773, EC 2.1.1.195). Catalysed by cobalt-precorrin-5B (C1)-methyltransferase: HER31_05015.
Step 9: Cobalt-precorrin 6 <=> Cobalt-dihydro-precorrin 6. Reaction R05812. No gene is listed for this step.
Step 10: Cobalt-dihydro-precorrin 6 <=> Cobalt-precorrin 7. Cobalt-dihydro-precorrin 6 + S-Adenosyl-L-methionine <=> Cobalt-precorrin 7 + S-Adenosyl-L-homocysteine + CO2 (R07774, EC 2.1.1.196). Catalysed by precorrin-6B C5,15-methyltransferase / cobalt-precorrin-6B C5,C15-methyltransferase: cbiE (HER31_05025).
Step 11: Cobalt-precorrin 7 <=> Cobalt-precorrin 8. Cobalt-precorrin 7 + S-Adenosyl-L-methionine <=> Cobalt-precorrin 8 + S-Adenosyl-L-homocysteine (R07775, EC 2.1.1.289). Catalysed by precorrin-6B C5,15-methyltransferase / cobalt-precorrin-6B C5,C15-methyltransferase: cbiE.
Step 12: Cobalt-precorrin 8 <=> Cobyrinate (R05814, EC 5.4.99.60). Catalysed by precorrin-8X/cobalt-precorrin-8 methylmutase: HER31_05020.
Step 13: Cobyrinate <=> Cob(II)yrinate a,c diamide. Cobyrinate + 2 L-Glutamine + 2 ATP + 2 H2O <=> Cob(II)yrinate a,c diamide + 2 L-Glutamate + 2 ADP + 2 Orthophosphate (R05815, EC 6.3.5.11). Catalysed by cobyrinic acid a,c-diamide synthase: HER31_04810.

[De novo purine biosynthesis, PRPP + glutamine => IMP (module M00048, partly present)]
Step 1: 5-Phospho-alpha-D-ribose 1-diphosphate + L-Glutamine <=> 5-Phosphoribosylamine. 5-Phosphoribosylamine + Diphosphate + L-Glutamate <=> L-Glutamine + 5-Phospho-alpha-D-ribose 1-diphosphate + H2O (R01072, EC 2.4.2.14). Catalysed by amidophosphoribosyltransferase: purF (HER31_09980).
Step 2: 5-Phosphoribosylamine <=> 5'-Phosphoribosylglycinamide. ATP + 5-Phosphoribosylamine + Glycine <=> ADP + Orthophosphate + 5'-Phosphoribosylglycinamide (R04144, EC 6.3.4.13). Catalysed by phosphoribosylamine---glycine ligase: purD (HER31_17735).
Step 3: 5'-Phosphoribosylglycinamide <=> 5'-Phosphoribosyl-N-formylglycinamide. 10-Formyltetrahydrofolate + 5'-Phosphoribosylglycinamide <=> Tetrahydrofolate + 5'-Phosphoribosyl-N-formylglycinamide (R04325, EC 2.1.2.2). Catalysed by phosphoribosylglycinamide formyltransferase 1: purN (HER31_08610).
Step 4: 5'-Phosphoribosyl-N-formylglycinamide <=> 2-(Formamido)-N1-(5'-phosphoribosyl)acetamidine. ATP + 5'-Phosphoribosyl-N-formylglycinamide + L-Glutamine + H2O <=> ADP + Orthophosphate + 2-(Formamido)-N1-(5'-phosphoribosyl)acetamidine + L-Glutamate (R04463, EC 6.3.5.3). Catalysed by phosphoribosylformylglycinamidine synthase: purL (HER31_09600).
Step 5: 2-(Formamido)-N1-(5'-phosphoribosyl)acetamidine <=> Aminoimidazole ribotide. ATP + 2-(Formamido)-N1-(5'-phosphoribosyl)acetamidine <=> ADP + Orthophosphate + Aminoimidazole ribotide (R04208, EC 6.3.3.1). Catalysed by phosphoribosylformylglycinamidine cyclo-ligase: purM (HER31_08605).
Step 6: Aminoimidazole ribotide <=> 5-Carboxyamino-1-(5-phospho-D-ribosyl)imidazole. Reaction R07404. No gene is listed for this step.
Step 7: 5-Carboxyamino-1-(5-phospho-D-ribosyl)imidazole <=> 1-(5-Phospho-D-ribosyl)-5-amino-4-imidazolecarboxylate (R07405, EC 5.4.99.18). Catalysed by 5-(carboxyamino)imidazole ribonucleotide mutase: purE (HER31_15575).
Step 8: 1-(5-Phospho-D-ribosyl)-5-amino-4-imidazolecarboxylate <=> 1-(5'-Phosphoribosyl)-5-amino-4-(N-succinocarboxamide)-imidazole. ATP + 1-(5-Phospho-D-ribosyl)-5-amino-4-imidazolecarboxylate + L-Aspartate <=> ADP + Orthophosphate + 1-(5'-Phosphoribosyl)-5-amino-4-(N-succinocarboxamide)-imidazole (R04591, EC 6.3.2.6). Catalysed by phosphoribosylaminoimidazole-succinocarboxamide synthase: HER31_13285.
Step 9: 1-(5'-Phosphoribosyl)-5-amino-4-(N-succinocarboxamide)-imidazole <=> 1-(5'-Phosphoribosyl)-5-amino-4-imidazolecarboxamide. 1-(5'-Phosphoribosyl)-5-amino-4-(N-succinocarboxamide)-imidazole <=> Fumarate + 1-(5'-Phosphoribosyl)-5-amino-4-imidazolecarboxamide (R04559, EC 4.3.2.2). Catalysed by adenylosuccinate lyase: purB.
Step 10: 1-(5'-Phosphoribosyl)-5-amino-4-imidazolecarboxamide <=> 1-(5'-Phosphoribosyl)-5-formamido-4-imidazolecarboxamide. 10-Formyltetrahydrofolate + 1-(5'-Phosphoribosyl)-5-amino-4-imidazolecarboxamide <=> Tetrahydrofolate + 1-(5'-Phosphoribosyl)-5-formamido-4-imidazolecarboxamide (R04560, EC 2.1.2.3). Catalysed by phosphoribosylaminoimidazolecarboxamide formyltransferase / IMP cyclohydrolase: purH (HER31_17740).
Step 11: 1-(5'-Phosphoribosyl)-5-formamido-4-imidazolecarboxamide <=> IMP. IMP + H2O <=> 1-(5'-Phosphoribosyl)-5-formamido-4-imidazolecarboxamide (R01127, EC 3.5.4.10). Catalysed by phosphoribosylaminoimidazolecarboxamide formyltransferase / IMP cyclohydrolase: purH.

[KDO2-lipid A biosynthesis, Raetz pathway, LpxL-LpxM type (module M00060, partly present)]
Step 1: UDP-N-acetyl-alpha-D-glucosamine <=> UDP-3-O-(3-hydroxytetradecanoyl)-N-acetylglucosamine. (3R)-3-Hydroxytetradecanoyl-[acyl-carrier protein] + UDP-N-acetyl-alpha-D-glucosamine <=> Acyl-carrier protein + UDP-3-O-(3-hydroxytetradecanoyl)-N-acetylglucosamine (R04567, EC 2.3.1.129). Catalysed by UDP-N-acetylglucosamine acyltransferase: lpxA (HER31_11125).
Step 2: UDP-3-O-(3-hydroxytetradecanoyl)-N-acetylglucosamine <=> UDP-3-O-(3-hydroxytetradecanoyl)-D-glucosamine. UDP-3-O-(3-hydroxytetradecanoyl)-N-acetylglucosamine + H2O <=> UDP-3-O-(3-hydroxytetradecanoyl)-D-glucosamine + Acetate (R04587, EC 3.5.1.108). Catalysed by UDP-3-O-[3-hydroxymyristoyl] N-acetylglucosamine deacetylase: lpxC (HER31_17525).
Step 3: UDP-3-O-(3-hydroxytetradecanoyl)-D-glucosamine <=> UDP-2,3-bis(3-hydroxytetradecanoyl)glucosamine. UDP-3-O-(3-hydroxytetradecanoyl)-D-glucosamine + (3R)-3-Hydroxytetradecanoyl-[acyl-carrier protein] <=> UDP-2,3-bis(3-hydroxytetradecanoyl)glucosamine + Acyl-carrier protein (R04550, EC 2.3.1.191). Catalysed by UDP-3-O-[3-hydroxymyristoyl] glucosamine N-acyltransferase: lpxD (HER31_11135).
Step 4: UDP-2,3-bis(3-hydroxytetradecanoyl)glucosamine <=> Lipid X. UDP-2,3-bis(3-hydroxytetradecanoyl)glucosamine + H2O <=> UMP + Lipid X (R04549, EC 3.6.1.54). Catalysed by UDP-2,3-diacylglucosamine hydrolase: HER31_09965.
Step 5: UDP-2,3-bis(3-hydroxytetradecanoyl)glucosamine + Lipid X <=> Lipid A disaccharide. UDP-2,3-bis(3-hydroxytetradecanoyl)glucosamine + Lipid X <=> UDP + Lipid A disaccharide (R04606, EC 2.4.1.182). Catalysed by lipid-A-disaccharide synthase: lpxB (HER31_11120).
Step 6: Lipid A disaccharide <=> 2,3,2'3'-Tetrakis(3-hydroxytetradecanoyl)-D-glucosaminyl-1,6-beta-D-glucosamine 1,4'-bisphosphate. ATP + Lipid A disaccharide <=> ADP + 2,3,2'3'-Tetrakis(3-hydroxytetradecanoyl)-D-glucosaminyl-1,6-beta-D-glucosamine 1,4'-bisphosphate (R04657, EC 2.7.1.130). Catalysed by tetraacyldisaccharide 4'-kinase: HER31_03275.
Step 7: 2,3,2'3'-Tetrakis(3-hydroxytetradecanoyl)-D-glucosaminyl-1,6-beta-D-glucosamine 1,4'-bisphosphate <=> 3-Deoxy-D-manno-octulosonyl-lipid IV(A). 2,3,2'3'-Tetrakis(3-hydroxytetradecanoyl)-D-glucosaminyl-1,6-beta-D-glucosamine 1,4'-bisphosphate + CMP-3-deoxy-D-manno-octulosonate <=> 3-Deoxy-D-manno-octulosonyl-lipid IV(A) + CMP (R04658, EC 2.4.99.12). Catalysed by 3-deoxy-D-manno-octulosonic-acid transferase: HER31_16510.
Step 8: 3-Deoxy-D-manno-octulosonyl-lipid IV(A) <=> KDO2-lipid IVA. 3-Deoxy-D-manno-octulosonyl-lipid IV(A) + CMP-3-deoxy-D-manno-octulosonate <=> KDO2-lipid IVA + CMP (R05074, EC 2.4.99.13). Catalysed by 3-deoxy-D-manno-octulosonic-acid transferase: HER31_16510.
Step 9: KDO2-lipid IVA <=> Lauroyl-KDO2-lipid IV(A). Dodecanoyl-[acyl-carrier protein] + KDO2-lipid IVA <=> Lauroyl-KDO2-lipid IV(A) + Acyl-carrier protein (R05146, EC 2.3.1.241). Catalysed by Kdo2-lipid IVA lauroyltransferase/acyltransferase: lpxL (HER31_13040).
Step 10: Lauroyl-KDO2-lipid IV(A) <=> KDO2-lipid A. Reaction R05075. No gene is listed for this step.

[Cobalamin biosynthesis, cobyrinate a,c-diamide => cobalamin (module M00122, partly present)]
Step 1: Cob(II)yrinate a,c diamide <=> Adenosyl cobyrinate a,c diamide. 2 ATP + 2 Cob(II)yrinate a,c diamide + [Reduced NADPH---hemoprotein reductase] <=> 2 Triphosphate + 2 Adenosyl cobyrinate a,c diamide + [Oxidized NADPH---hemoprotein reductase] (R12184, EC 2.5.1.17). Catalysed by cob(I)alamin adenosyltransferase: cobO (HER31_04820), cobO (HER31_10825).
Step 2: Adenosyl cobyrinate a,c diamide <=> Adenosyl cobyrinate hexaamide. Adenosyl cobyrinate a,c diamide + 4 L-Glutamine + 4 ATP + 4 H2O <=> Adenosyl cobyrinate hexaamide + 4 L-Glutamate + 4 Orthophosphate + 4 ADP (R05225, EC 6.3.5.10). Catalysed by adenosylcobyric acid synthase: HER31_04805.
Step 3: Adenosyl cobyrinate hexaamide <=> Adenosyl cobinamide. ATP + Adenosyl cobyrinate hexaamide + (R)-1-Aminopropan-2-ol <=> ADP + Orthophosphate + Adenosyl cobinamide (R07302, EC 6.3.1.10). Catalysed by cobalamin biosynthesis protein CobC: HER31_05005; adenosylcobinamide-phosphate synthase: cobD (HER31_05000), HER31_18645.
Step 4: Adenosyl cobinamide <=> Adenosyl cobinamide phosphate. Adenosyl cobinamide + ATP <=> Adenosyl cobinamide phosphate + ADP (R05221, EC 2.7.1.156). Catalysed by adenosylcobinamide kinase / adenosylcobinamide-phosphate guanylyltransferase: cobU (HER31_04780), cobU (HER31_04790). Alternatively: Adenosyl cobinamide + GTP <=> Adenosyl cobinamide phosphate + GDP (R06558, EC 2.7.1.156). Catalysed by adenosylcobinamide kinase / adenosylcobinamide-phosphate guanylyltransferase: cobU.
  Alternative to steps 3-4: Adenosyl cobyrinate hexaamide <=> Adenosyl cobinamide phosphate. Adenosyl cobyrinate hexaamide + D-1-Aminopropan-2-ol O-phosphate + ATP <=> Adenosyl cobinamide phosphate + ADP + Orthophosphate (R06529, EC 6.3.1.10). Catalysed by cobalamin biosynthesis protein CobC: HER31_05005; adenosylcobinamide-phosphate synthase: cobD, HER31_18645.
Step 5: Adenosyl cobinamide phosphate <=> Adenosine-GDP-cobinamide. Adenosyl cobinamide phosphate + GTP <=> Adenosine-GDP-cobinamide + Diphosphate (R05222, EC 2.7.7.62). Catalysed by adenosylcobinamide kinase / adenosylcobinamide-phosphate guanylyltransferase: cobU.
Step 6: New starting compound: Dimethylbenzimidazole <=> N1-(5-Phospho-alpha-D-ribosyl)-5,6-dimethylbenzimidazole. Reaction R04148. No gene is listed for this step.
Step 7: N1-(5-Phospho-alpha-D-ribosyl)-5,6-dimethylbenzimidazole <=> alpha-Ribazole. N1-(5-Phospho-alpha-D-ribosyl)-5,6-dimethylbenzimidazole + H2O <=> alpha-Ribazole + Orthophosphate (R04594, EC 3.1.3.73). Catalysed by alpha-ribazole phosphatase: HER31_04795.
Step 8: Adenosine-GDP-cobinamide + alpha-Ribazole <=> Cobamide coenzyme. Cobamide coenzyme + GMP <=> Adenosine-GDP-cobinamide + alpha-Ribazole (R05223, EC 2.7.8.26). Catalysed by adenosylcobinamide-GDP ribazoletransferase: cobS (HER31_04815).

[Reductive citrate cycle (Arnon-Buchanan cycle) (module M00173, partly present)]
Step 1: Acetyl-CoA <=> Pyruvate. Reaction R01196 or R10866. No gene is listed for this step.
Step 2: Pyruvate <=> Phosphoenolpyruvate. ATP + Pyruvate + H2O <=> AMP + Phosphoenolpyruvate + Orthophosphate (R00199, EC 2.7.9.2). Catalysed by pyruvate, water dikinase: ppsA (HER31_05740).
Step 3: Phosphoenolpyruvate <=> Oxaloacetate. Orthophosphate + Oxaloacetate <=> H2O + Phosphoenolpyruvate + CO2 (R00345, EC 4.1.1.31). Catalysed by phosphoenolpyruvate carboxylase: ppc (HER31_17310).
Step 4: Oxaloacetate <=> (S)-Malate. Reaction R00342 (mdh), as in step 10 of module M00009.
Step 5: (S)-Malate <=> Fumarate. Reaction R01082 (HER31_05800), as in step 9 of module M00009.
